One subsystem of metaCycRxns (SysBioChalmers/RAVEN), a genome-scale metabolic model of an organism or community that the file does not name: 6 reactions.

1. fatty-acid--CoA ligase (decanoate), peroxisomal, EC 6.2.1.3
   ATP + CoA + Decanoate => AMP + Decanoyl-CoA + PPi

2. decanoyl-CoA dehydrogenase, EC 1.3.8.7
   Decanoyl-CoA + ETF-Oxidized + H+ => ETF-Reduced + (2E)-Decenoyl-CoA

3. (S)-Hydroxydecanoyl-CoA hydro-lyase, EC 4.2.1.17
   (2E)-Decenoyl-CoA + H2O => (S)-Hydroxydecanoyl-CoA
   Evidence: PMID 5808333, 13499425

4. (S)-Hydroxydecanoyl-CoA:NAD+ oxidoreductase, EC 1.1.1.35
   (S)-Hydroxydecanoyl-CoA + NAD => 3-Oxodecanoyl-CoA + NADH + H+
   Evidence: PMID 9003397

5. Octanoyl-CoA:acetyl-CoA C-acyltransferase, EC 2.3.1.16
   CoA + 3-Oxodecanoyl-CoA => Acetyl-CoA + Octanoyl-CoA

6. octanoyl-CoA:malonyl-[acyl-carrier protein] C-heptanoyltransferase (decarboxylating, CoA-forming), EC 2.3.1.207
   Octanoyl-CoA + Malonyl-acyl-carrierprotein- + H+ => 3-oxodecanoyl-acp + CO2 + CoA
   Evidence: PMID 22753057

Subsystem: fatty acid salvage